Transport, vacuole in Yarrowia lipolytica
Subsystem of Genome-scale model of Yarrowia lipolytica W29 (Ampholyt/ppa-yli-comparison), a genome-scale metabolic model of Yarrowia lipolytica. It holds 29 reactions and 17 genes.

1. glutathione transport (R853)
   glutathione_C10H17N3O6S [cytosol] => glutathione_C10H17N3O6S [vacuolar]
   Genes: COBRAProtein774 [YALI1E30173g] or COBRAProtein772 [YALI1D31719g] or COBRAProtein770 [YALI1A20558g] or COBRAProtein769 [YALI1A17289g] or COBRAProtein771 [YALI1C25190g] or COBRAProtein773 [YALI1E10951g] or COBRAProtein775 [YALI1F39426g] or COBRAProtein601 [YALI1E30014g] or COBRAProtein602 [YALI1F15961g] Closed in the default model.

2. glycogen vacuolar 'transport' via autophagy (R859)
   glycogen [cytosol] => glycogen [vacuolar] Closed in the default model.

3. glucose transport, vacuolar (R1138)
   D-glucose_C6H12O6 [cytosol] => D-glucose_C6H12O6 [vacuolar] Closed in the default model.

4. phosphate transport (R1297)
   phosphate_H3O4P [cytosol] => phosphate_H3O4P [vacuolar] Closed in the default model.

5. trehalose vacuolar transport (R1349)
   trehalose_C12H22O11 [cytosol] => trehalose_C12H22O11 [vacuolar] Closed in the default model.

6. water diffusion (R1363)
   H2O_H2O [cytosol] => H2O_H2O [vacuolar] Closed in the default model.

7. cytosol nonspecific dipeptidase (R2029)
   H2O_H2O + Gly_Glu => L-glutamate_C5H9NO4 + L-glycine  (vacuolar)

8. L-glutamate transport (R876)
   H+_p+1 [vacuolar] + L-glutamate_C5H9NO4 [vacuolar] => H+_p+1 [cytosol] + L-glutamate_C5H9NO4 [cytosol]
   Genes: COBRAProtein792 [YALI1D14670g] Closed in the default model.

9. H+ diffusion (R1163)
   H+_p+1 [cytosol] => H+_p+1 [vacuolar] Closed in the default model.

10. L-asparagine transport (R869)
   L-asparagine_C4H8N2O3 [cytosol] + H+_p+1 [vacuolar] => H+_p+1 [cytosol] + L-asparagine_C4H8N2O3 [vacuolar]
   Genes: COBRAProtein790 [YALI1F37658g] Closed in the default model.

11. L-aspartate transport (R870)
   H+_p+1 [vacuolar] + L-asparagine_C4H8N2O3 [vacuolar] => H+_p+1 [cytosol] + L-asparagine_C4H8N2O3 [cytosol]
   Genes: COBRAProtein791 [YALI1E13514g] Closed in the default model.

12. Gly-Asp transport via proton antiport (R2020)
   H+_p+1 [cytosol] + Gly-Asp [cytosol] <=> H+_p+1 [vacuolar] + Gly-Asp [vacuolar]

13. L-aspartate transport (R871)
   H+_p+1 [vacuolar] + L-aspartate_C4H7NO4 [vacuolar] => H+_p+1 [cytosol] + L-aspartate_C4H7NO4 [cytosol]
   Genes: COBRAProtein792 [YALI1D14670g] Closed in the default model.

14. Gly-glu transport via proton antiport (R2028)
   H+_p+1 [cytosol] + Gly_Glu [cytosol] <=> H+_p+1 [vacuolar] + Gly_Glu [vacuolar]

15. L-glutamine transport (R878)
   L-glutamine_C5H10N2O3 [cytosol] + H+_p+1 [vacuolar] => H+_p+1 [cytosol] + L-glutamine_C5H10N2O3 [vacuolar]
   Genes: COBRAProtein790 [YALI1F37658g] Closed in the default model.

16. L-glutamine transport (R879)
   H+_p+1 [vacuolar] + L-glutamine_C5H10N2O3 [vacuolar] => H+_p+1 [cytosol] + L-glutamine_C5H10N2O3 [cytosol]
   Genes: COBRAProtein791 [YALI1E13514g] Closed in the default model.

17. Glycine transport (vacuole) (R2030)
   H+_p+1 [cytosol] + L-glycine_C2H5NO2 [cytosol] <=> H+_p+1 [vacuolar] + L-glycine [vacuolar]

18. L-isoleucine transport (R882)
   L-isoleucine_C6H13NO2 [cytosol] + H+_p+1 [vacuolar] => H+_p+1 [cytosol] + L-isoleucine_C6H13NO2 [vacuolar]
   Genes: COBRAProtein790 [YALI1F37658g]

19. L-isoleucine transport (R883)
   H+_p+1 [vacuolar] + L-isoleucine_C6H13NO2 [vacuolar] => H+_p+1 [cytosol] + L-isoleucine_C6H13NO2 [cytosol]
   Genes: COBRAProtein795 [YALI1C04798g] or COBRAProtein791 [YALI1E13514g] Closed in the default model.

20. proline transport (vacuole) (R2040)
   H+_p+1 [cytosol] + L-proline_C5H9NO2 [cytosol] <=> H+_p+1 [vacuolar] + L-proline [vacuolar]

21. L-leucine transport, vacuoluar (R887)
   L-leucine_C6H13NO2 [cytosol] + H+_p+1 [vacuolar] => H+_p+1 [cytosol] + L-leucine_C6H13NO2 [vacuolar]
   Genes: COBRAProtein790 [YALI1F37658g] Closed in the default model.

22. L-leucine transport, vacuoluar (R888)
   H+_p+1 [vacuolar] + L-leucine_C6H13NO2 [vacuolar] => H+_p+1 [cytosol] + L-leucine_C6H13NO2 [cytosol]
   Genes: COBRAProtein791 [YALI1E13514g] or COBRAProtein795 [YALI1C04798g] Closed in the default model.

23. L-tyrosine transport (R897)
   L-tyrosine_C9H11NO3 [cytosol] + H+_p+1 [vacuolar] => H+_p+1 [cytosol] + L-tyrosine_C9H11NO3 [vacuolar]
   Genes: COBRAProtein802 [YALI1E21478g] or COBRAProtein790 [YALI1F37658g] Closed in the default model.

24. L-tyrosine transport (R898)
   H+_p+1 [vacuolar] + L-tyrosine_C9H11NO3 [vacuolar] => H+_p+1 [cytosol] + L-tyrosine_C9H11NO3 [cytosol]
   Genes: COBRAProtein791 [YALI1E13514g] or COBRAProtein795 [YALI1C04798g] Closed in the default model.

25. putrescine transport (R918)
   putrescine_C4H12N2 [cytosol] + H+_p+1 [vacuolar] => H+_p+1 [cytosol] + putrescine_C4H12N2 [vacuolar]
   Genes: COBRAProtein830 [YALI1A15624g] or COBRAProtein853 [YALI1F10342g] Closed in the default model.

26. spermidine transport (R925)
   spermidine_C7H19N3 [cytosol] + H+_p+1 [vacuolar] => H+_p+1 [cytosol] + spermidine_C7H19N3 [vacuolar]
   Genes: COBRAProtein830 [YALI1A15624g] or COBRAProtein853 [YALI1F10342g] Closed in the default model.

27. spermine transport (R927)
   spermine_C10H26N4 [cytosol] + H+_p+1 [vacuolar] => H+_p+1 [cytosol] + spermine_C10H26N4 [vacuolar]
   Genes: COBRAProtein835 [YALI1B27564g] or COBRAProtein830 [YALI1A15624g] or COBRAProtein853 [YALI1F10342g] Closed in the default model.

28. Ala-Gly transport via proton antiport (R2033)
   Ala-Gly [cytosol] <=> Ala-Gly [vacuolar]

29. L-alanine transport (vacuole) (R2035)
   L-alanine_C3H7NO2 [cytosol] <=> L-alanine [vacuolar]